One subsystem of C_reinhardtii_iCre1355_auto (ankueken/concordant_complexes), a genome-scale metabolic model of Chlamydomonas reinhardtii: 348 reactions and 65 genes (part 1 of 4).

1. glyceraldehyde oxidoreductase (NAD)
   (R)-Glycerate + 2 H+ + NADH <=> D-Glyceraldehyde + H2O + NAD+  (cytosol)
   Genes: Cre12.g500150.t1.1

2. alcohol dehydrogenase (glycerol, NAD), EC 1.1.1.21, 1.1.1.72
   D-Glyceraldehyde + H+ + NADH <=> Glycerol + NAD+  (cytosol)
   Genes: Cre09.g394658.t1.1

3. alcohol dehydrogenase (glycerol, NADP), EC 1.1.1.2, 1.1.1.21, 1.1.1.372
   D-Glyceraldehyde + H+ + NADPH <=> Glycerol + NADP+  (cytosol)
   Genes: Cre09.g394658.t1.1

4. glycerol kinase, EC 2.7.1.30
   ATP + Glycerol => ADP + Glycerol 3-phosphate + H+  (cytosol)
   Genes: Cre04.g224150.t1.2

5. glycerol-3-phosphate: acyl-coa acyltransferase (16:0), EC 2.3.1.15
   Glycerol 3-phosphate + Palmitoyl-CoA (n-C16:0CoA) => 1-hexadecanoyl-sn-glycerol 3-phosphate + CoA  (cytosol)
   Genes: Cre06.g273250.t1.2

6. 1-hexadecanoyl-sn-glycerol 3-phosphate O-acyltransferase ((11Z)-C18:1) (CoA substrate)
   1-hexadecanoyl-sn-glycerol 3-phosphate + (11Z)-octadecenoyl-coa => CoA + 1-hexadecanoyl,2-(11Z)-octadecenoyl-sn-glycerol 3-phosphate  (cytosol)
   Genes: Cre09.g398289.t1.1

7. phosphatidate phosphatase (16:0/18:1(11Z))
   H2O + 1-hexadecanoyl,2-(11Z)-octadecenoyl-sn-glycerol 3-phosphate => 1,2-Diacyl-sn-glycerol (1-hexadecanoyl,2-(11Z)-octadecenoyl, 16:0/18:1(11Z)) + Phosphate  (cytosol)

8. acyl-CoA: diacylglycerol acyltransferase (16:0)
   1,2-Diacyl-sn-glycerol (1-hexadecanoyl,2-(11Z)-octadecenoyl, 16:0/18:1(11Z)) + Palmitoyl-CoA (n-C16:0CoA) => CoA + Triacylglycerol (16:0/18:1(11Z)/16:0)  (cytosol)
   Genes: Cre01.g045903.t1.1 or Cre12.g557750.t1.1 or Cre03.g205050.t1.2 or Cre09.g386912.t1.1 or Cre06.g299050.t1.2 or Cre02.g079050.t1.1

9. triacylglycerol acylhydrolase (16:0/18:1(11Z)/16:0)
   H2O + Triacylglycerol (16:0/18:1(11Z)/16:0) => 1,2-Diacyl-sn-glycerol (1-hexadecanoyl,2-(11Z)-octadecenoyl, 16:0/18:1(11Z)) + H+ + Hexadecanoate (n-C16:0)  (cytosol)
   Genes: Cre01.g002400.t1.1 or Cre03.g144524.t1.1 or Cre14.g611552.t1.1 or Cre14.g615550.t1.1 or Cre09.g391986.t1.1 or Cre03.g193500.t1.2 or Cre05.g234801.t1.1 or Cre06.g275150.t1.2 or Cre07.g325150.t1.1 or (Cre12.g541352.t1.1 or Cre12.g541352.t2.1) or Cre12.g498750.t1.1 or Cre17.g698600.t1.1 or Cre17.g699100.t1.1 or Cre07.g322900.t1.1

10. acyl-CoA: diacylglycerol acyltransferase (18:0)
   1,2-Diacyl-sn-glycerol (1-hexadecanoyl,2-(11Z)-octadecenoyl, 16:0/18:1(11Z)) + octadecanoyl-coa => CoA + Triacylglycerol (16:0/18:1(11Z)/18:0)  (cytosol)
   Genes: Cre01.g045903.t1.1 or Cre12.g557750.t1.1 or Cre03.g205050.t1.2 or Cre09.g386912.t1.1 or Cre06.g299050.t1.2 or Cre02.g079050.t1.1

11. triacylglycerol acylhydrolase (16:0/18:1(11Z)/18:0)
   H2O + Triacylglycerol (16:0/18:1(11Z)/18:0) => 1,2-Diacyl-sn-glycerol (1-hexadecanoyl,2-(11Z)-octadecenoyl, 16:0/18:1(11Z)) + H+ + octadecanoate (n-C18:0)  (cytosol)
   Genes: Cre01.g002400.t1.1 or Cre03.g144524.t1.1 or Cre14.g611552.t1.1 or Cre14.g615550.t1.1 or Cre09.g391986.t1.1 or Cre03.g193500.t1.2 or Cre05.g234801.t1.1 or Cre06.g275150.t1.2 or Cre07.g325150.t1.1 or (Cre12.g541352.t1.1 or Cre12.g541352.t2.1) or Cre12.g498750.t1.1 or Cre17.g698600.t1.1 or Cre17.g699100.t1.1 or Cre07.g322900.t1.1

12. acyl-CoA: diacylglycerol acyltransferase (18:1(11Z))
   1,2-Diacyl-sn-glycerol (1-hexadecanoyl,2-(11Z)-octadecenoyl, 16:0/18:1(11Z)) + (11Z)-octadecenoyl-coa => CoA + Triacylglycerol (16:0/18:1(11Z)/18:1(11Z))  (cytosol)
   Genes: Cre01.g045903.t1.1 or Cre12.g557750.t1.1 or Cre03.g205050.t1.2 or Cre09.g386912.t1.1 or Cre06.g299050.t1.2 or Cre02.g079050.t1.1

13. triacylglycerol acylhydrolase (16:0/18:1(11Z)/18:1(11Z))
   H2O + Triacylglycerol (16:0/18:1(11Z)/18:1(11Z)) => 1,2-Diacyl-sn-glycerol (1-hexadecanoyl,2-(11Z)-octadecenoyl, 16:0/18:1(11Z)) + H+ + octadecenoate (18:1(11Z))  (cytosol)
   Genes: Cre01.g002400.t1.1 or Cre03.g144524.t1.1 or Cre14.g611552.t1.1 or Cre14.g615550.t1.1 or Cre09.g391986.t1.1 or Cre03.g193500.t1.2 or Cre05.g234801.t1.1 or Cre06.g275150.t1.2 or Cre07.g325150.t1.1 or (Cre12.g541352.t1.1 or Cre12.g541352.t2.1) or Cre12.g498750.t1.1 or Cre17.g698600.t1.1 or Cre17.g699100.t1.1 or Cre07.g322900.t1.1

14. acyl-CoA: diacylglycerol acyltransferase (18:1(9Z))
   1,2-Diacyl-sn-glycerol (1-hexadecanoyl,2-(11Z)-octadecenoyl, 16:0/18:1(11Z)) + (9Z)-octadecenoyl-coa => CoA + Triacylglycerol (16:0/18:1(11Z)/18:1(9Z))  (cytosol)
   Genes: Cre01.g045903.t1.1 or Cre12.g557750.t1.1 or Cre03.g205050.t1.2 or Cre09.g386912.t1.1 or Cre06.g299050.t1.2 or Cre02.g079050.t1.1

15. triacylglycerol acylhydrolase (16:0/18:1(11Z)/18:1(9Z))
   H2O + Triacylglycerol (16:0/18:1(11Z)/18:1(9Z)) => 1,2-Diacyl-sn-glycerol (1-hexadecanoyl,2-(11Z)-octadecenoyl, 16:0/18:1(11Z)) + H+ + octadecenoate (18:1(9Z))  (cytosol)
   Genes: Cre01.g002400.t1.1 or Cre03.g144524.t1.1 or Cre14.g611552.t1.1 or Cre14.g615550.t1.1 or Cre09.g391986.t1.1 or Cre03.g193500.t1.2 or Cre05.g234801.t1.1 or Cre06.g275150.t1.2 or Cre07.g325150.t1.1 or (Cre12.g541352.t1.1 or Cre12.g541352.t2.1) or Cre12.g498750.t1.1 or Cre17.g698600.t1.1 or Cre17.g699100.t1.1 or Cre07.g322900.t1.1

16. acyl-CoA: diacylglycerol acyltransferase (18:3(5Z,9Z,12Z))
   1,2-Diacyl-sn-glycerol (1-hexadecanoyl,2-(11Z)-octadecenoyl, 16:0/18:1(11Z)) + pinolenyl-coa => CoA + Triacylglycerol (16:0/18:1(11Z)/18:3(5Z,9Z,12Z))  (cytosol)
   Genes: Cre01.g045903.t1.1 or Cre12.g557750.t1.1 or Cre03.g205050.t1.2 or Cre09.g386912.t1.1 or Cre06.g299050.t1.2 or Cre02.g079050.t1.1

17. triacylglycerol acylhydrolase (16:0/18:1(11Z)/18:3(5Z,9Z,12Z))
   H2O + Triacylglycerol (16:0/18:1(11Z)/18:3(5Z,9Z,12Z)) => 1,2-Diacyl-sn-glycerol (1-hexadecanoyl,2-(11Z)-octadecenoyl, 16:0/18:1(11Z)) + H+ + pinolenic acid (18:3(5Z,9Z,12Z))  (cytosol)
   Genes: Cre01.g002400.t1.1 or Cre03.g144524.t1.1 or Cre14.g611552.t1.1 or Cre14.g615550.t1.1 or Cre09.g391986.t1.1 or Cre03.g193500.t1.2 or Cre05.g234801.t1.1 or Cre06.g275150.t1.2 or Cre07.g325150.t1.1 or (Cre12.g541352.t1.1 or Cre12.g541352.t2.1) or Cre12.g498750.t1.1 or Cre17.g698600.t1.1 or Cre17.g699100.t1.1 or Cre07.g322900.t1.1

18. acyl-CoA: diacylglycerol acyltransferase (18:4(5Z,9Z,12Z,15Z))
   1,2-Diacyl-sn-glycerol (1-hexadecanoyl,2-(11Z)-octadecenoyl, 16:0/18:1(11Z)) + coniferonyl-coa => CoA + Triacylglycerol (16:0/18:1(11Z)/18:4(5Z,9Z,12Z,15Z))  (cytosol)
   Genes: Cre01.g045903.t1.1 or Cre12.g557750.t1.1 or Cre03.g205050.t1.2 or Cre09.g386912.t1.1 or Cre06.g299050.t1.2 or Cre02.g079050.t1.1

19. triacylglycerol acylhydrolase (16:0/18:1(11Z)/18:4(5Z,9Z,12Z,15Z))
   H2O + Triacylglycerol (16:0/18:1(11Z)/18:4(5Z,9Z,12Z,15Z)) => 1,2-Diacyl-sn-glycerol (1-hexadecanoyl,2-(11Z)-octadecenoyl, 16:0/18:1(11Z)) + coniferonic acid (18:4(5Z,9Z,12Z,15Z))  (cytosol)
   Genes: Cre01.g002400.t1.1 or Cre03.g144524.t1.1 or Cre14.g611552.t1.1 or Cre14.g615550.t1.1 or Cre09.g391986.t1.1 or Cre03.g193500.t1.2 or Cre05.g234801.t1.1 or Cre06.g275150.t1.2 or Cre07.g325150.t1.1 or (Cre12.g541352.t1.1 or Cre12.g541352.t2.1) or Cre12.g498750.t1.1 or Cre17.g698600.t1.1 or Cre17.g699100.t1.1 or Cre07.g322900.t1.1

20. betaine lipid synthase (3-amino-3-carboxypropyltransferase) (16:0/18:1(11Z))
   1,2-Diacyl-sn-glycerol (1-hexadecanoyl,2-(11Z)-octadecenoyl, 16:0/18:1(11Z)) + S-Adenosyl-L-methionine => 5-Methylthioadenosine + diacylglycerolhomoserine (16:0/18:1(11Z)) + H+  (cytosol)
   Genes: Cre07.g324200.t1.2

21. betaine lipid synthase (trimethylase) (16:0/18:1(11Z))
   3 S-Adenosyl-L-methionine + diacylglycerolhomoserine (16:0/18:1(11Z)) => 3 S-Adenosyl-L-homocysteine + diacylglyceryl-N,N,N-trimethylhomoserine (16:0/18:1(11Z)) + 3 H+  (cytosol)
   Genes: Cre07.g324200.t1.2

22. 1,2-diacyl-sn-glycerol acylhydrolase (16:0/18:1(11Z))
   1,2-Diacyl-sn-glycerol (1-hexadecanoyl,2-(11Z)-octadecenoyl, 16:0/18:1(11Z)) + H2O => H+ + 1-monoacylglycerol (16:0) + octadecenoate (18:1(11Z))  (cytosol)
   Genes: Cre01.g002400.t1.1 or Cre03.g144524.t1.1 or Cre14.g611552.t1.1 or Cre14.g615550.t1.1 or Cre09.g391986.t1.1 or Cre03.g193500.t1.2 or Cre05.g234801.t1.1 or Cre06.g275150.t1.2 or Cre07.g325150.t1.1 or (Cre12.g541352.t1.1 or Cre12.g541352.t2.1) or Cre12.g498750.t1.1 or Cre17.g698600.t1.1 or Cre17.g699100.t1.1 or Cre07.g322900.t1.1

23. 1-acylglycerol acylhydrolase (16:0)
   H2O + 1-monoacylglycerol (16:0) => Glycerol + H+ + Hexadecanoate (n-C16:0)  (cytosol)
   Genes: Cre01.g028250.t1.2 or Cre01.g038900.t1.1

24. long-chain acyl-CoA synthetase (18:1(11Z))
   ATP + CoA + octadecenoate (18:1(11Z)) => AMP + (11Z)-octadecenoyl-coa + Diphosphate  (cytosol)
   Genes: Cre12.g507400.t1.2 or (Cre13.g566650.t1.2 or Cre13.g566650.t2.1) or Cre03.g182050.t1.2 or Cre03.g211745.t1.1 or Cre13.g586000.t1.2 or Cre12.g500715.t1.2

25. acyl-CoA: diacylglycerol acyltransferase (18:1(11Z))
   1,2-Diacyl-sn-glycerol (1-hexadecanoyl,2-(9Z)-octadecenoyl, 16:0/18:1(9Z)) + (11Z)-octadecenoyl-coa => CoA + Triacylglycerol (16:0/18:1(9Z)/18:1(11Z))  (cytosol)
   Genes: Cre01.g045903.t1.1 or Cre12.g557750.t1.1 or Cre03.g205050.t1.2 or Cre09.g386912.t1.1 or Cre06.g299050.t1.2 or Cre02.g079050.t1.1

26. triacylglycerol acylhydrolase (16:0/18:1(9Z)/18:1(11Z))
   H2O + Triacylglycerol (16:0/18:1(9Z)/18:1(11Z)) => 1,2-Diacyl-sn-glycerol (1-hexadecanoyl,2-(9Z)-octadecenoyl, 16:0/18:1(9Z)) + H+ + octadecenoate (18:1(11Z))  (cytosol)
   Genes: Cre01.g002400.t1.1 or Cre03.g144524.t1.1 or Cre14.g611552.t1.1 or Cre14.g615550.t1.1 or Cre09.g391986.t1.1 or Cre03.g193500.t1.2 or Cre05.g234801.t1.1 or Cre06.g275150.t1.2 or Cre07.g325150.t1.1 or (Cre12.g541352.t1.1 or Cre12.g541352.t2.1) or Cre12.g498750.t1.1 or Cre17.g698600.t1.1 or Cre17.g699100.t1.1 or Cre07.g322900.t1.1

27. acyl-CoA: diacylglycerol acyltransferase (16:0)
   1,2-Diacyl-sn-glycerol (1-hexadecanoyl,2-(9Z)-octadecenoyl, 16:0/18:1(9Z)) + Palmitoyl-CoA (n-C16:0CoA) => CoA + Triacylglycerol (16:0/18:1(9Z)/16:0)  (cytosol)
   Genes: Cre01.g045903.t1.1 or Cre12.g557750.t1.1 or Cre03.g205050.t1.2 or Cre09.g386912.t1.1 or Cre06.g299050.t1.2 or Cre02.g079050.t1.1

28. triacylglycerol acylhydrolase (16:0/18:1(9Z)/16:0)
   H2O + Triacylglycerol (16:0/18:1(9Z)/16:0) => 1,2-Diacyl-sn-glycerol (1-hexadecanoyl,2-(9Z)-octadecenoyl, 16:0/18:1(9Z)) + H+ + Hexadecanoate (n-C16:0)  (cytosol)
   Genes: Cre01.g002400.t1.1 or Cre03.g144524.t1.1 or Cre14.g611552.t1.1 or Cre14.g615550.t1.1 or Cre09.g391986.t1.1 or Cre03.g193500.t1.2 or Cre05.g234801.t1.1 or Cre06.g275150.t1.2 or Cre07.g325150.t1.1 or (Cre12.g541352.t1.1 or Cre12.g541352.t2.1) or Cre12.g498750.t1.1 or Cre17.g698600.t1.1 or Cre17.g699100.t1.1 or Cre07.g322900.t1.1

29. acyl-CoA: diacylglycerol acyltransferase (18:0)
   1,2-Diacyl-sn-glycerol (1-hexadecanoyl,2-(9Z)-octadecenoyl, 16:0/18:1(9Z)) + octadecanoyl-coa => CoA + Triacylglycerol (16:0/18:1(9Z)/18:0)  (cytosol)
   Genes: Cre01.g045903.t1.1 or Cre12.g557750.t1.1 or Cre03.g205050.t1.2 or Cre09.g386912.t1.1 or Cre06.g299050.t1.2 or Cre02.g079050.t1.1

30. triacylglycerol acylhydrolase (16:0/18:1(9Z)/18:0)
   H2O + Triacylglycerol (16:0/18:1(9Z)/18:0) => 1,2-Diacyl-sn-glycerol (1-hexadecanoyl,2-(9Z)-octadecenoyl, 16:0/18:1(9Z)) + H+ + octadecanoate (n-C18:0)  (cytosol)
   Genes: Cre01.g002400.t1.1 or Cre03.g144524.t1.1 or Cre14.g611552.t1.1 or Cre14.g615550.t1.1 or Cre09.g391986.t1.1 or Cre03.g193500.t1.2 or Cre05.g234801.t1.1 or Cre06.g275150.t1.2 or Cre07.g325150.t1.1 or (Cre12.g541352.t1.1 or Cre12.g541352.t2.1) or Cre12.g498750.t1.1 or Cre17.g698600.t1.1 or Cre17.g699100.t1.1 or Cre07.g322900.t1.1

31. acyl-CoA: diacylglycerol acyltransferase (18:1(9Z))
   1,2-Diacyl-sn-glycerol (1-hexadecanoyl,2-(9Z)-octadecenoyl, 16:0/18:1(9Z)) + (9Z)-octadecenoyl-coa => CoA + Triacylglycerol (16:0/18:1(9Z)/18:1(9Z))  (cytosol)
   Genes: Cre01.g045903.t1.1 or Cre12.g557750.t1.1 or Cre03.g205050.t1.2 or Cre09.g386912.t1.1 or Cre06.g299050.t1.2 or Cre02.g079050.t1.1

32. triacylglycerol acylhydrolase (16:0/18:1(9Z)/18:1(9Z))
   H2O + Triacylglycerol (16:0/18:1(9Z)/18:1(9Z)) => 1,2-Diacyl-sn-glycerol (1-hexadecanoyl,2-(9Z)-octadecenoyl, 16:0/18:1(9Z)) + H+ + octadecenoate (18:1(9Z))  (cytosol)
   Genes: Cre01.g002400.t1.1 or Cre03.g144524.t1.1 or Cre14.g611552.t1.1 or Cre14.g615550.t1.1 or Cre09.g391986.t1.1 or Cre03.g193500.t1.2 or Cre05.g234801.t1.1 or Cre06.g275150.t1.2 or Cre07.g325150.t1.1 or (Cre12.g541352.t1.1 or Cre12.g541352.t2.1) or Cre12.g498750.t1.1 or Cre17.g698600.t1.1 or Cre17.g699100.t1.1 or Cre07.g322900.t1.1

33. acyl-CoA: diacylglycerol acyltransferase (18:3(5Z,9Z,12Z))
   1,2-Diacyl-sn-glycerol (1-hexadecanoyl,2-(9Z)-octadecenoyl, 16:0/18:1(9Z)) + pinolenyl-coa => CoA + Triacylglycerol (16:0/18:1(9Z)/18:3(5Z,9Z,12Z))  (cytosol)
   Genes: Cre01.g045903.t1.1 or Cre12.g557750.t1.1 or Cre03.g205050.t1.2 or Cre09.g386912.t1.1 or Cre06.g299050.t1.2 or Cre02.g079050.t1.1

34. triacylglycerol acylhydrolase (16:0/18:1(9Z)/18:3(5Z,9Z,12Z))
   H2O + Triacylglycerol (16:0/18:1(9Z)/18:3(5Z,9Z,12Z)) => 1,2-Diacyl-sn-glycerol (1-hexadecanoyl,2-(9Z)-octadecenoyl, 16:0/18:1(9Z)) + H+ + pinolenic acid (18:3(5Z,9Z,12Z))  (cytosol)
   Genes: Cre01.g002400.t1.1 or Cre03.g144524.t1.1 or Cre14.g611552.t1.1 or Cre14.g615550.t1.1 or Cre09.g391986.t1.1 or Cre03.g193500.t1.2 or Cre05.g234801.t1.1 or Cre06.g275150.t1.2 or Cre07.g325150.t1.1 or (Cre12.g541352.t1.1 or Cre12.g541352.t2.1) or Cre12.g498750.t1.1 or Cre17.g698600.t1.1 or Cre17.g699100.t1.1 or Cre07.g322900.t1.1

35. acyl-CoA: diacylglycerol acyltransferase (18:4(5Z,9Z,12Z,15Z))
   1,2-Diacyl-sn-glycerol (1-hexadecanoyl,2-(9Z)-octadecenoyl, 16:0/18:1(9Z)) + coniferonyl-coa => CoA + Triacylglycerol (16:0/18:1(9Z)/18:4(5Z,9Z,12Z,15Z))  (cytosol)
   Genes: Cre01.g045903.t1.1 or Cre12.g557750.t1.1 or Cre03.g205050.t1.2 or Cre09.g386912.t1.1 or Cre06.g299050.t1.2 or Cre02.g079050.t1.1

36. triacylglycerol acylhydrolase (16:0/18:1(9Z)/18:4(5Z,9Z,12Z,15Z))
   H2O + Triacylglycerol (16:0/18:1(9Z)/18:4(5Z,9Z,12Z,15Z)) => 1,2-Diacyl-sn-glycerol (1-hexadecanoyl,2-(9Z)-octadecenoyl, 16:0/18:1(9Z)) + coniferonic acid (18:4(5Z,9Z,12Z,15Z))  (cytosol)
   Genes: Cre01.g002400.t1.1 or Cre03.g144524.t1.1 or Cre14.g611552.t1.1 or Cre14.g615550.t1.1 or Cre09.g391986.t1.1 or Cre03.g193500.t1.2 or Cre05.g234801.t1.1 or Cre06.g275150.t1.2 or Cre07.g325150.t1.1 or (Cre12.g541352.t1.1 or Cre12.g541352.t2.1) or Cre12.g498750.t1.1 or Cre17.g698600.t1.1 or Cre17.g699100.t1.1 or Cre07.g322900.t1.1

37. betaine lipid synthase (3-amino-3-carboxypropyltransferase) (16:0/18:1(9Z))
   1,2-Diacyl-sn-glycerol (1-hexadecanoyl,2-(9Z)-octadecenoyl, 16:0/18:1(9Z)) + S-Adenosyl-L-methionine => 5-Methylthioadenosine + diacylglycerolhomoserine (16:0/18:1(9Z)) + H+  (cytosol)
   Genes: Cre07.g324200.t1.2

38. betaine lipid synthase (trimethylase) (16:0/18:1(9Z))
   3 S-Adenosyl-L-methionine + diacylglycerolhomoserine (16:0/18:1(9Z)) => 3 S-Adenosyl-L-homocysteine + diacylglyceryl-N,N,N-trimethylhomoserine (16:0/18:1(9Z)) + 3 H+  (cytosol)
   Genes: Cre07.g324200.t1.2

39. oleate desaturase (16:0/18:2(9Z,12Z))
   diacylglyceryl-N,N,N-trimethylhomoserine (16:0/18:1(9Z)) + 2 NADH + O2 => diacylglyceryl-N,N,N-trimethylhomoserine (16:0/18:2(9Z,12Z)) + 2 H2O + 2 NAD+  (cytosol)
   Genes: Cre13.g590500.t1.1 or Cre17.g711150.t1.2 or Cre06.g288650.t1.2

40. delta5 desaturase (16:0/18:3(5Z,9Z,12Z))
   diacylglyceryl-N,N,N-trimethylhomoserine (16:0/18:2(9Z,12Z)) + 2 NADH + O2 => diacylglyceryl-N,N,N-trimethylhomoserine (16:0/18:3(5Z,9Z,12Z)) + 2 H2O + 2 NAD+  (cytosol)
   Genes: (Cre10.g453600.t1.2 or Cre10.g453600.t2.1) or Cre13.g590500.t1.1 or Cre17.g711150.t1.2 or Cre06.g288650.t1.2

41. linoleate desaturase (16:0/18:4(5Z,9Z,12Z,15Z))
   diacylglyceryl-N,N,N-trimethylhomoserine (16:0/18:3(5Z,9Z,12Z)) + 2 NADH + O2 => diacylglyceryl-N,N,N-trimethylhomoserine (16:0/18:4(5Z,9Z,12Z,15Z)) + 2 H2O + 2 NAD+  (cytosol)
   Genes: Cre01.g037600.t1.1 or Cre01.g037650.t1.2 or Cre01.g037700.t1.2 or Cre13.g590500.t1.1 or Cre17.g711150.t1.2 or Cre06.g288650.t1.2

42. 1,2-diacyl-sn-glycerol acylhydrolase (16:0/18:1(9Z))
   1,2-Diacyl-sn-glycerol (1-hexadecanoyl,2-(9Z)-octadecenoyl, 16:0/18:1(9Z)) + H2O => H+ + 1-monoacylglycerol (16:0) + octadecenoate (18:1(9Z))  (cytosol)
   Genes: Cre01.g002400.t1.1 or Cre03.g144524.t1.1 or Cre14.g611552.t1.1 or Cre14.g615550.t1.1 or Cre09.g391986.t1.1 or Cre03.g193500.t1.2 or Cre05.g234801.t1.1 or Cre06.g275150.t1.2 or Cre07.g325150.t1.1 or (Cre12.g541352.t1.1 or Cre12.g541352.t2.1) or Cre12.g498750.t1.1 or Cre17.g698600.t1.1 or Cre17.g699100.t1.1 or Cre07.g322900.t1.1

43. long-chain acyl-CoA synthetase (18:1(9Z))
   ATP + CoA + octadecenoate (18:1(9Z)) => AMP + (9Z)-octadecenoyl-coa + Diphosphate  (cytosol)
   Genes: Cre12.g507400.t1.2 or (Cre13.g566650.t1.2 or Cre13.g566650.t2.1) or Cre03.g182050.t1.2 or Cre03.g211745.t1.1 or Cre13.g586000.t1.2 or Cre12.g500715.t1.2

44. acyl-CoA: diacylglycerol acyltransferase (18:1(9Z))
   1,2-Diacyl-sn-glycerol (1-octadecanoyl,2-(9Z)-octadecenoyl, 18:0/18:1(9Z)) + (9Z)-octadecenoyl-coa => CoA + Triacylglycerol (18:0/18:1(9Z)/18:1(9Z))  (cytosol)
   Genes: Cre01.g045903.t1.1 or Cre12.g557750.t1.1 or Cre03.g205050.t1.2 or Cre09.g386912.t1.1 or Cre06.g299050.t1.2 or Cre02.g079050.t1.1

45. triacylglycerol acylhydrolase (18:0/18:1(9Z)/18:1(9Z))
   H2O + Triacylglycerol (18:0/18:1(9Z)/18:1(9Z)) => 1,2-Diacyl-sn-glycerol (1-octadecanoyl,2-(9Z)-octadecenoyl, 18:0/18:1(9Z)) + H+ + octadecenoate (18:1(9Z))  (cytosol)
   Genes: Cre01.g002400.t1.1 or Cre03.g144524.t1.1 or Cre14.g611552.t1.1 or Cre14.g615550.t1.1 or Cre09.g391986.t1.1 or Cre03.g193500.t1.2 or Cre05.g234801.t1.1 or Cre06.g275150.t1.2 or Cre07.g325150.t1.1 or (Cre12.g541352.t1.1 or Cre12.g541352.t2.1) or Cre12.g498750.t1.1 or Cre17.g698600.t1.1 or Cre17.g699100.t1.1 or Cre07.g322900.t1.1

46. acyl-CoA: diacylglycerol acyltransferase (16:0)
   1,2-Diacyl-sn-glycerol (1-octadecanoyl,2-(9Z)-octadecenoyl, 18:0/18:1(9Z)) + Palmitoyl-CoA (n-C16:0CoA) => CoA + Triacylglycerol (18:0/18:1(9Z)/16:0)  (cytosol)
   Genes: Cre01.g045903.t1.1 or Cre12.g557750.t1.1 or Cre03.g205050.t1.2 or Cre09.g386912.t1.1 or Cre06.g299050.t1.2 or Cre02.g079050.t1.1

47. triacylglycerol acylhydrolase (18:0/18:1(9Z)/16:0)
   H2O + Triacylglycerol (18:0/18:1(9Z)/16:0) => 1,2-Diacyl-sn-glycerol (1-octadecanoyl,2-(9Z)-octadecenoyl, 18:0/18:1(9Z)) + H+ + Hexadecanoate (n-C16:0)  (cytosol)
   Genes: Cre01.g002400.t1.1 or Cre03.g144524.t1.1 or Cre14.g611552.t1.1 or Cre14.g615550.t1.1 or Cre09.g391986.t1.1 or Cre03.g193500.t1.2 or Cre05.g234801.t1.1 or Cre06.g275150.t1.2 or Cre07.g325150.t1.1 or (Cre12.g541352.t1.1 or Cre12.g541352.t2.1) or Cre12.g498750.t1.1 or Cre17.g698600.t1.1 or Cre17.g699100.t1.1 or Cre07.g322900.t1.1

48. acyl-CoA: diacylglycerol acyltransferase (18:0)
   1,2-Diacyl-sn-glycerol (1-octadecanoyl,2-(9Z)-octadecenoyl, 18:0/18:1(9Z)) + octadecanoyl-coa => CoA + Triacylglycerol (18:0/18:1(9Z)/18:0)  (cytosol)
   Genes: Cre01.g045903.t1.1 or Cre12.g557750.t1.1 or Cre03.g205050.t1.2 or Cre09.g386912.t1.1 or Cre06.g299050.t1.2 or Cre02.g079050.t1.1

49. triacylglycerol acylhydrolase (18:0/18:1(9Z)/18:0)
   H2O + Triacylglycerol (18:0/18:1(9Z)/18:0) => 1,2-Diacyl-sn-glycerol (1-octadecanoyl,2-(9Z)-octadecenoyl, 18:0/18:1(9Z)) + H+ + octadecanoate (n-C18:0)  (cytosol)
   Genes: Cre01.g002400.t1.1 or Cre03.g144524.t1.1 or Cre14.g611552.t1.1 or Cre14.g615550.t1.1 or Cre09.g391986.t1.1 or Cre03.g193500.t1.2 or Cre05.g234801.t1.1 or Cre06.g275150.t1.2 or Cre07.g325150.t1.1 or (Cre12.g541352.t1.1 or Cre12.g541352.t2.1) or Cre12.g498750.t1.1 or Cre17.g698600.t1.1 or Cre17.g699100.t1.1 or Cre07.g322900.t1.1

50. acyl-CoA: diacylglycerol acyltransferase (18:1(11Z))
   1,2-Diacyl-sn-glycerol (1-octadecanoyl,2-(9Z)-octadecenoyl, 18:0/18:1(9Z)) + (11Z)-octadecenoyl-coa => CoA + Triacylglycerol (18:0/18:1(9Z)/18:1(11Z))  (cytosol)
   Genes: Cre01.g045903.t1.1 or Cre12.g557750.t1.1 or Cre03.g205050.t1.2 or Cre09.g386912.t1.1 or Cre06.g299050.t1.2 or Cre02.g079050.t1.1

51. triacylglycerol acylhydrolase (18:0/18:1(9Z)/18:1(11Z))
   H2O + Triacylglycerol (18:0/18:1(9Z)/18:1(11Z)) => 1,2-Diacyl-sn-glycerol (1-octadecanoyl,2-(9Z)-octadecenoyl, 18:0/18:1(9Z)) + H+ + octadecenoate (18:1(11Z))  (cytosol)
   Genes: Cre01.g002400.t1.1 or Cre03.g144524.t1.1 or Cre14.g611552.t1.1 or Cre14.g615550.t1.1 or Cre09.g391986.t1.1 or Cre03.g193500.t1.2 or Cre05.g234801.t1.1 or Cre06.g275150.t1.2 or Cre07.g325150.t1.1 or (Cre12.g541352.t1.1 or Cre12.g541352.t2.1) or Cre12.g498750.t1.1 or Cre17.g698600.t1.1 or Cre17.g699100.t1.1 or Cre07.g322900.t1.1

52. acyl-CoA: diacylglycerol acyltransferase (18:3(5Z,9Z,12Z))
   1,2-Diacyl-sn-glycerol (1-octadecanoyl,2-(9Z)-octadecenoyl, 18:0/18:1(9Z)) + pinolenyl-coa => CoA + Triacylglycerol (18:0/18:1(9Z)/18:3(5Z,9Z,12Z))  (cytosol)
   Genes: Cre01.g045903.t1.1 or Cre12.g557750.t1.1 or Cre03.g205050.t1.2 or Cre09.g386912.t1.1 or Cre06.g299050.t1.2 or Cre02.g079050.t1.1

53. triacylglycerol acylhydrolase (18:0/18:1(9Z)/18:3(5Z,9Z,12Z))
   H2O + Triacylglycerol (18:0/18:1(9Z)/18:3(5Z,9Z,12Z)) => 1,2-Diacyl-sn-glycerol (1-octadecanoyl,2-(9Z)-octadecenoyl, 18:0/18:1(9Z)) + H+ + pinolenic acid (18:3(5Z,9Z,12Z))  (cytosol)
   Genes: Cre01.g002400.t1.1 or Cre03.g144524.t1.1 or Cre14.g611552.t1.1 or Cre14.g615550.t1.1 or Cre09.g391986.t1.1 or Cre03.g193500.t1.2 or Cre05.g234801.t1.1 or Cre06.g275150.t1.2 or Cre07.g325150.t1.1 or (Cre12.g541352.t1.1 or Cre12.g541352.t2.1) or Cre12.g498750.t1.1 or Cre17.g698600.t1.1 or Cre17.g699100.t1.1 or Cre07.g322900.t1.1

54. acyl-CoA: diacylglycerol acyltransferase (18:4(5Z,9Z,12Z,15Z))
   1,2-Diacyl-sn-glycerol (1-octadecanoyl,2-(9Z)-octadecenoyl, 18:0/18:1(9Z)) + coniferonyl-coa => CoA + Triacylglycerol (18:0/18:1(9Z)/18:4(5Z,9Z,12Z,15Z))  (cytosol)
   Genes: Cre01.g045903.t1.1 or Cre12.g557750.t1.1 or Cre03.g205050.t1.2 or Cre09.g386912.t1.1 or Cre06.g299050.t1.2 or Cre02.g079050.t1.1

55. triacylglycerol acylhydrolase (18:0/18:1(9Z)/18:4(5Z,9Z,12Z,15Z))
   H2O + Triacylglycerol (18:0/18:1(9Z)/18:4(5Z,9Z,12Z,15Z)) => 1,2-Diacyl-sn-glycerol (1-octadecanoyl,2-(9Z)-octadecenoyl, 18:0/18:1(9Z)) + coniferonic acid (18:4(5Z,9Z,12Z,15Z))  (cytosol)
   Genes: Cre01.g002400.t1.1 or Cre03.g144524.t1.1 or Cre14.g611552.t1.1 or Cre14.g615550.t1.1 or Cre09.g391986.t1.1 or Cre03.g193500.t1.2 or Cre05.g234801.t1.1 or Cre06.g275150.t1.2 or Cre07.g325150.t1.1 or (Cre12.g541352.t1.1 or Cre12.g541352.t2.1) or Cre12.g498750.t1.1 or Cre17.g698600.t1.1 or Cre17.g699100.t1.1 or Cre07.g322900.t1.1

56. 1,2-diacyl-sn-glycerol acylhydrolase (18:0/18:1(9Z))
   1,2-Diacyl-sn-glycerol (1-octadecanoyl,2-(9Z)-octadecenoyl, 18:0/18:1(9Z)) + H2O => H+ + 1-monoacylglycerol (18:0) + octadecenoate (18:1(9Z))  (cytosol)
   Genes: Cre01.g002400.t1.1 or Cre03.g144524.t1.1 or Cre14.g611552.t1.1 or Cre14.g615550.t1.1 or Cre09.g391986.t1.1 or Cre03.g193500.t1.2 or Cre05.g234801.t1.1 or Cre06.g275150.t1.2 or Cre07.g325150.t1.1 or (Cre12.g541352.t1.1 or Cre12.g541352.t2.1) or Cre12.g498750.t1.1 or Cre17.g698600.t1.1 or Cre17.g699100.t1.1 or Cre07.g322900.t1.1

57. 1-acylglycerol acylhydrolase (18:0)
   H2O + 1-monoacylglycerol (18:0) => Glycerol + H+ + octadecanoate (n-C18:0)  (cytosol)
   Genes: Cre01.g028250.t1.2 or Cre01.g038900.t1.1

58. long-chain acyl-CoA synthetase (18:0), EC 6.2.1.3
   ATP + CoA + octadecanoate (n-C18:0) => AMP + octadecanoyl-coa + Diphosphate  (cytosol)
   Genes: Cre12.g507400.t1.2 or (Cre13.g566650.t1.2 or Cre13.g566650.t2.1) or Cre03.g182050.t1.2 or Cre03.g211745.t1.1 or Cre13.g586000.t1.2 or Cre12.g500715.t1.2

59. acyl-CoA: diacylglycerol acyltransferase (18:0)
   1,2-Diacyl-sn-glycerol (1,2-di-(11Z)-octadecenoyl, 18:1(11Z)/18:1(11Z)) + octadecanoyl-coa => CoA + Triacylglycerol (18:1(11Z)/18:1(11Z)/18:0)  (cytosol)
   Genes: Cre01.g045903.t1.1 or Cre12.g557750.t1.1 or Cre03.g205050.t1.2 or Cre09.g386912.t1.1 or Cre06.g299050.t1.2 or Cre02.g079050.t1.1

60. triacylglycerol acylhydrolase (18:1(11Z)/18:1(11Z)/18:0)
   H2O + Triacylglycerol (18:1(11Z)/18:1(11Z)/18:0) => 1,2-Diacyl-sn-glycerol (1,2-di-(11Z)-octadecenoyl, 18:1(11Z)/18:1(11Z)) + H+ + octadecanoate (n-C18:0)  (cytosol)
   Genes: Cre01.g002400.t1.1 or Cre03.g144524.t1.1 or Cre14.g611552.t1.1 or Cre14.g615550.t1.1 or Cre09.g391986.t1.1 or Cre03.g193500.t1.2 or Cre05.g234801.t1.1 or Cre06.g275150.t1.2 or Cre07.g325150.t1.1 or (Cre12.g541352.t1.1 or Cre12.g541352.t2.1) or Cre12.g498750.t1.1 or Cre17.g698600.t1.1 or Cre17.g699100.t1.1 or Cre07.g322900.t1.1

61. acyl-CoA: diacylglycerol acyltransferase (16:0)
   1,2-Diacyl-sn-glycerol (1,2-di-(11Z)-octadecenoyl, 18:1(11Z)/18:1(11Z)) + Palmitoyl-CoA (n-C16:0CoA) => CoA + Triacylglycerol (18:1(11Z)/18:1(11Z)/16:0)  (cytosol)
   Genes: Cre01.g045903.t1.1 or Cre12.g557750.t1.1 or Cre03.g205050.t1.2 or Cre09.g386912.t1.1 or Cre06.g299050.t1.2 or Cre02.g079050.t1.1

62. triacylglycerol acylhydrolase (18:1(11Z)/18:1(11Z)/16:0)
   H2O + Triacylglycerol (18:1(11Z)/18:1(11Z)/16:0) => 1,2-Diacyl-sn-glycerol (1,2-di-(11Z)-octadecenoyl, 18:1(11Z)/18:1(11Z)) + H+ + Hexadecanoate (n-C16:0)  (cytosol)
   Genes: Cre01.g002400.t1.1 or Cre03.g144524.t1.1 or Cre14.g611552.t1.1 or Cre14.g615550.t1.1 or Cre09.g391986.t1.1 or Cre03.g193500.t1.2 or Cre05.g234801.t1.1 or Cre06.g275150.t1.2 or Cre07.g325150.t1.1 or (Cre12.g541352.t1.1 or Cre12.g541352.t2.1) or Cre12.g498750.t1.1 or Cre17.g698600.t1.1 or Cre17.g699100.t1.1 or Cre07.g322900.t1.1

63. acyl-CoA: diacylglycerol acyltransferase (18:1(11Z))
   1,2-Diacyl-sn-glycerol (1,2-di-(11Z)-octadecenoyl, 18:1(11Z)/18:1(11Z)) + (11Z)-octadecenoyl-coa => CoA + Triacylglycerol (18:1(11Z)/18:1(11Z)/18:1(11Z))  (cytosol)
   Genes: Cre01.g045903.t1.1 or Cre12.g557750.t1.1 or Cre03.g205050.t1.2 or Cre09.g386912.t1.1 or Cre06.g299050.t1.2 or Cre02.g079050.t1.1

64. triacylglycerol acylhydrolase (18:1(11Z)/18:1(11Z)/18:1(11Z))
   H2O + Triacylglycerol (18:1(11Z)/18:1(11Z)/18:1(11Z)) => 1,2-Diacyl-sn-glycerol (1,2-di-(11Z)-octadecenoyl, 18:1(11Z)/18:1(11Z)) + H+ + octadecenoate (18:1(11Z))  (cytosol)
   Genes: Cre01.g002400.t1.1 or Cre03.g144524.t1.1 or Cre14.g611552.t1.1 or Cre14.g615550.t1.1 or Cre09.g391986.t1.1 or Cre03.g193500.t1.2 or Cre05.g234801.t1.1 or Cre06.g275150.t1.2 or Cre07.g325150.t1.1 or (Cre12.g541352.t1.1 or Cre12.g541352.t2.1) or Cre12.g498750.t1.1 or Cre17.g698600.t1.1 or Cre17.g699100.t1.1 or Cre07.g322900.t1.1

65. acyl-CoA: diacylglycerol acyltransferase (18:1(9Z))
   1,2-Diacyl-sn-glycerol (1,2-di-(11Z)-octadecenoyl, 18:1(11Z)/18:1(11Z)) + (9Z)-octadecenoyl-coa => CoA + Triacylglycerol (18:1(11Z)/18:1(11Z)/18:1(9Z))  (cytosol)
   Genes: Cre01.g045903.t1.1 or Cre12.g557750.t1.1 or Cre03.g205050.t1.2 or Cre09.g386912.t1.1 or Cre06.g299050.t1.2 or Cre02.g079050.t1.1

66. triacylglycerol acylhydrolase (18:1(11Z)/18:1(11Z)/18:1(9Z))
   H2O + Triacylglycerol (18:1(11Z)/18:1(11Z)/18:1(9Z)) => 1,2-Diacyl-sn-glycerol (1,2-di-(11Z)-octadecenoyl, 18:1(11Z)/18:1(11Z)) + H+ + octadecenoate (18:1(9Z))  (cytosol)
   Genes: Cre01.g002400.t1.1 or Cre03.g144524.t1.1 or Cre14.g611552.t1.1 or Cre14.g615550.t1.1 or Cre09.g391986.t1.1 or Cre03.g193500.t1.2 or Cre05.g234801.t1.1 or Cre06.g275150.t1.2 or Cre07.g325150.t1.1 or (Cre12.g541352.t1.1 or Cre12.g541352.t2.1) or Cre12.g498750.t1.1 or Cre17.g698600.t1.1 or Cre17.g699100.t1.1 or Cre07.g322900.t1.1

67. acyl-CoA: diacylglycerol acyltransferase (18:3(5Z,9Z,12Z))
   1,2-Diacyl-sn-glycerol (1,2-di-(11Z)-octadecenoyl, 18:1(11Z)/18:1(11Z)) + pinolenyl-coa => CoA + Triacylglycerol (18:1(11Z)/18:1(11Z)/18:3(5Z,9Z,12Z))  (cytosol)
   Genes: Cre01.g045903.t1.1 or Cre12.g557750.t1.1 or Cre03.g205050.t1.2 or Cre09.g386912.t1.1 or Cre06.g299050.t1.2 or Cre02.g079050.t1.1

68. triacylglycerol acylhydrolase (18:1(11Z)/18:1(11Z)/18:3(5Z,9Z,12Z))
   H2O + Triacylglycerol (18:1(11Z)/18:1(11Z)/18:3(5Z,9Z,12Z)) => 1,2-Diacyl-sn-glycerol (1,2-di-(11Z)-octadecenoyl, 18:1(11Z)/18:1(11Z)) + H+ + pinolenic acid (18:3(5Z,9Z,12Z))  (cytosol)
   Genes: Cre01.g002400.t1.1 or Cre03.g144524.t1.1 or Cre14.g611552.t1.1 or Cre14.g615550.t1.1 or Cre09.g391986.t1.1 or Cre03.g193500.t1.2 or Cre05.g234801.t1.1 or Cre06.g275150.t1.2 or Cre07.g325150.t1.1 or (Cre12.g541352.t1.1 or Cre12.g541352.t2.1) or Cre12.g498750.t1.1 or Cre17.g698600.t1.1 or Cre17.g699100.t1.1 or Cre07.g322900.t1.1

69. acyl-CoA: diacylglycerol acyltransferase (18:4(5Z,9Z,12Z,15Z))
   1,2-Diacyl-sn-glycerol (1,2-di-(11Z)-octadecenoyl, 18:1(11Z)/18:1(11Z)) + coniferonyl-coa => CoA + Triacylglycerol (18:1(11Z)/18:1(11Z)/18:4(5Z,9Z,12Z,15Z))  (cytosol)
   Genes: Cre01.g045903.t1.1 or Cre12.g557750.t1.1 or Cre03.g205050.t1.2 or Cre09.g386912.t1.1 or Cre06.g299050.t1.2 or Cre02.g079050.t1.1

70. triacylglycerol acylhydrolase (18:1(11Z)/18:1(11Z)/18:4(5Z,9Z,12Z,15Z))
   H2O + Triacylglycerol (18:1(11Z)/18:1(11Z)/18:4(5Z,9Z,12Z,15Z)) => 1,2-Diacyl-sn-glycerol (1,2-di-(11Z)-octadecenoyl, 18:1(11Z)/18:1(11Z)) + coniferonic acid (18:4(5Z,9Z,12Z,15Z))  (cytosol)
   Genes: Cre01.g002400.t1.1 or Cre03.g144524.t1.1 or Cre14.g611552.t1.1 or Cre14.g615550.t1.1 or Cre09.g391986.t1.1 or Cre03.g193500.t1.2 or Cre05.g234801.t1.1 or Cre06.g275150.t1.2 or Cre07.g325150.t1.1 or (Cre12.g541352.t1.1 or Cre12.g541352.t2.1) or Cre12.g498750.t1.1 or Cre17.g698600.t1.1 or Cre17.g699100.t1.1 or Cre07.g322900.t1.1

71. betaine lipid synthase (3-amino-3-carboxypropyltransferase) (18:1(11Z)/18:1(11Z))
   1,2-Diacyl-sn-glycerol (1,2-di-(11Z)-octadecenoyl, 18:1(11Z)/18:1(11Z)) + S-Adenosyl-L-methionine => 5-Methylthioadenosine + diacylglycerolhomoserine (18:1(11Z)/18:1(11Z)) + H+  (cytosol)
   Genes: Cre07.g324200.t1.2

72. betaine lipid synthase (trimethylase) (18:1(11Z)/18:1(11Z))
   3 S-Adenosyl-L-methionine + diacylglycerolhomoserine (18:1(11Z)/18:1(11Z)) => 3 S-Adenosyl-L-homocysteine + diacylglyceryl-N,N,N-trimethylhomoserine (18:1(11Z)/18:1(11Z)) + 3 H+  (cytosol)
   Genes: Cre07.g324200.t1.2

73. 1,2-diacyl-sn-glycerol acylhydrolase (18:1(11Z)/18:1(11Z))
   1,2-Diacyl-sn-glycerol (1,2-di-(11Z)-octadecenoyl, 18:1(11Z)/18:1(11Z)) + H2O => H+ + 1-monoacylglycerol (18:1(11Z)) + octadecenoate (18:1(11Z))  (cytosol)
   Genes: Cre01.g002400.t1.1 or Cre03.g144524.t1.1 or Cre14.g611552.t1.1 or Cre14.g615550.t1.1 or Cre09.g391986.t1.1 or Cre03.g193500.t1.2 or Cre05.g234801.t1.1 or Cre06.g275150.t1.2 or Cre07.g325150.t1.1 or (Cre12.g541352.t1.1 or Cre12.g541352.t2.1) or Cre12.g498750.t1.1 or Cre17.g698600.t1.1 or Cre17.g699100.t1.1 or Cre07.g322900.t1.1

74. 1-acylglycerol acylhydrolase (18:1(11Z))
   H2O + 1-monoacylglycerol (18:1(11Z)) => Glycerol + H+ + octadecenoate (18:1(11Z))  (cytosol)
   Genes: Cre01.g028250.t1.2 or Cre01.g038900.t1.1

75. diacylglycerol kinase (18:1(11Z)/18:1(11Z))
   1,2-Diacyl-sn-glycerol (1,2-di-(11Z)-octadecenoyl, 18:1(11Z)/18:1(11Z)) + ATP => ADP + H+ + 1-(11Z)-octadecenoyl,2-(11Z)-octadecenoyl-sn-glycerol 3-phosphate  (cytosol)
   Genes: Cre07.g312400.t1.1 or Cre07.g325550.t1.1

76. phosphatidate phosphatase (18:1(11Z)/18:1(11Z))
   H2O + 1-(11Z)-octadecenoyl,2-(11Z)-octadecenoyl-sn-glycerol 3-phosphate => 1,2-Diacyl-sn-glycerol (1,2-di-(11Z)-octadecenoyl, 18:1(11Z)/18:1(11Z)) + Phosphate  (cytosol)

77. phospholipid: diacylglycerol acyltransferase (16:0)
   1,2-Diacyl-sn-glycerol (1,2-di-(11Z)-octadecenoyl, 18:1(11Z)/18:1(11Z)) + 1-(11Z)-octadecenoyl,2-hexadecanoyl-sn-glycerol 3-phosphate => 1-octadec-11-enoyl-sn-glycerol 3-phosphate + Triacylglycerol (18:1(11Z)/18:1(11Z)/16:0)  (cytosol)
   Genes: Cre02.g106400.t1.1

78. 1-octadec-11-enoyl-sn-glycerol 3-phosphate O-acyltransferase (n-C16:0) (CoA substrate)
   1-octadec-11-enoyl-sn-glycerol 3-phosphate + Palmitoyl-CoA (n-C16:0CoA) => CoA + 1-(11Z)-octadecenoyl,2-hexadecanoyl-sn-glycerol 3-phosphate  (cytosol)
   Genes: Cre09.g398289.t1.1

79. phospholipid: diacylglycerol acyltransferase (16:0)
   1,2-Diacyl-sn-glycerol (1-hexadecanoyl,2-(11Z)-octadecenoyl, 16:0/18:1(11Z)) + 1-(11Z)-octadecenoyl,2-hexadecanoyl-sn-glycerol 3-phosphate => 1-octadec-11-enoyl-sn-glycerol 3-phosphate + Triacylglycerol (16:0/18:1(11Z)/16:0)  (cytosol)
   Genes: Cre02.g106400.t1.1

80. 1-octadec-11-enoyl-sn-glycerol 3-phosphate O-acyltransferase ((11Z)-C18:1) (CoA substrate)
   1-octadec-11-enoyl-sn-glycerol 3-phosphate + (11Z)-octadecenoyl-coa => CoA + 1-(11Z)-octadecenoyl,2-(11Z)-octadecenoyl-sn-glycerol 3-phosphate  (cytosol)
   Genes: Cre09.g398289.t1.1

81. phospholipid: diacylglycerol acyltransferase (18:1(11Z))
   1,2-Diacyl-sn-glycerol (1-hexadecanoyl,2-(11Z)-octadecenoyl, 16:0/18:1(11Z)) + 1-(11Z)-octadecenoyl,2-(11Z)-octadecenoyl-sn-glycerol 3-phosphate => 1-octadec-11-enoyl-sn-glycerol 3-phosphate + Triacylglycerol (16:0/18:1(11Z)/18:1(11Z))  (cytosol)
   Genes: Cre02.g106400.t1.1

82. 1-octadec-11-enoyl-sn-glycerol 3-phosphate O-acyltransferase ((9Z)-C18:1) (CoA substrate)
   1-octadec-11-enoyl-sn-glycerol 3-phosphate + (9Z)-octadecenoyl-coa => CoA + 1-(11Z)-octadecenoyl,2-(9Z)-octadecenoyl-sn-glycerol 3-phosphate  (cytosol)
   Genes: Cre09.g398289.t1.1

83. phosphatidate phosphatase (18:1(11Z)/18:1(9Z))
   H2O + 1-(11Z)-octadecenoyl,2-(9Z)-octadecenoyl-sn-glycerol 3-phosphate => 1,2-Diacyl-sn-glycerol (1-(11Z)-octadecenoyl,2-(9Z)-octadecenoyl, 18:1(11Z)/18:1(9Z)) + Phosphate  (cytosol)

84. acyl-CoA: diacylglycerol acyltransferase (16:0)
   1,2-Diacyl-sn-glycerol (1-(11Z)-octadecenoyl,2-(9Z)-octadecenoyl, 18:1(11Z)/18:1(9Z)) + Palmitoyl-CoA (n-C16:0CoA) => CoA + Triacylglycerol (18:1(11Z)/18:1(9Z)/16:0)  (cytosol)
   Genes: Cre01.g045903.t1.1 or Cre12.g557750.t1.1 or Cre03.g205050.t1.2 or Cre09.g386912.t1.1 or Cre06.g299050.t1.2 or Cre02.g079050.t1.1

85. triacylglycerol acylhydrolase (18:1(11Z)/18:1(9Z)/16:0)
   H2O + Triacylglycerol (18:1(11Z)/18:1(9Z)/16:0) => 1,2-Diacyl-sn-glycerol (1-(11Z)-octadecenoyl,2-(9Z)-octadecenoyl, 18:1(11Z)/18:1(9Z)) + H+ + Hexadecanoate (n-C16:0)  (cytosol)
   Genes: Cre01.g002400.t1.1 or Cre03.g144524.t1.1 or Cre14.g611552.t1.1 or Cre14.g615550.t1.1 or Cre09.g391986.t1.1 or Cre03.g193500.t1.2 or Cre05.g234801.t1.1 or Cre06.g275150.t1.2 or Cre07.g325150.t1.1 or (Cre12.g541352.t1.1 or Cre12.g541352.t2.1) or Cre12.g498750.t1.1 or Cre17.g698600.t1.1 or Cre17.g699100.t1.1 or Cre07.g322900.t1.1

86. acyl-CoA: diacylglycerol acyltransferase (18:0)
   1,2-Diacyl-sn-glycerol (1-(11Z)-octadecenoyl,2-(9Z)-octadecenoyl, 18:1(11Z)/18:1(9Z)) + octadecanoyl-coa => CoA + Triacylglycerol (18:1(11Z)/18:1(9Z)/18:0)  (cytosol)
   Genes: Cre01.g045903.t1.1 or Cre12.g557750.t1.1 or Cre03.g205050.t1.2 or Cre09.g386912.t1.1 or Cre06.g299050.t1.2 or Cre02.g079050.t1.1

Subsystem: Glycerolipid metabolism